Path2Models BMID000000141926: Bisphenol degradation
Organism: Mycobacterium sp. (strain KMS)
5 reactions and 5 genes.
The model assigns no subsystems; reactions are grouped by the KEGG pathway of their KEGG reaction, so a group may be only a fragment of its pathway. Arrows are two-way because the pipeline did not curate directions.

1. (4-hydroxyphenyl)ethan-1-one,NADPH:oxygen oxidoreductase (ester-forming) (MNXR10768_i), EC 1.14.13.84
   H2O + 4-hydroxyphenyl acetate + NADP(+) <-> H(+) + 4'-hydroxyacetophenone + dioxygen + NADPH  (intracellular)
   Genes: Mkms_1541 or Mkms_2784

2. R06883 (MNXR16964_i), EC 1.14.-.-
   H2O + 1,2-bis(4-hydroxyphenyl)propan-2-ol + NAD(+) <-> H(+) + NADH(2-) + bisphenol A + dioxygen  (intracellular)
   Genes: Mkms_0443 or Mkms_0530 or Mkms_5181

3. R06888 (MNXR16969_i), EC 1.14.-.-
   H2O + 2,3-Bis(4-hydroxyphenyl)-1,2-propanediol + NAD(+) <-> H(+) + NADH(2-) + 2,2-bis(4-hydroxyphenyl)-1-propanol + dioxygen  (intracellular)
   Genes: Mkms_0443 or Mkms_0530 or Mkms_5181

4. R09102 (MNXR18597_i), EC 1.14.-.-
   Bis(4-hydroxyphenyl)methane <-> Bis(4-hydroxyphenyl)methanol  (intracellular)
   Genes: Mkms_0443 or Mkms_0530 or Mkms_5181

5. R09104 (MNXR18599_i), EC 1.14.-.-
   4,4'-Dihydroxybenzophenone <-> 4-Hydroxyphenyl-4-hydroxybenzoate  (intracellular)
   Genes: Mkms_0443 or Mkms_0530 or Mkms_5181